One subsystem of GCA_010669225.1 (dienerlab/2026_strain_course), a genome-scale metabolic model of an organism or community that the file does not name: 15 reactions and 1 gene.

1. cellobiose glucohydrolase, EC 3.2.1.21
   H2O + CELB => 2 beta-D-Glucose  (cytosol)
   Genes: CP048627_1_417

2. cellobiose glucohydrolase, EC 3.2.1.21
   H2O + CELB => 2 D-Glucose  (cytosol)
   Genes: CP048627_1_417

3. beta-glucosidase (methyl-alpha-D-glucoside), EC 3.2.1.21
   H2O + alpha-Methyl-D-glucoside <=> D-Glucose + Methanol  (cytosol)
   Genes: CP048627_1_417

4. beta-glucosidase, EC 3.2.1.21
   H2O + beta-Methylglucoside <=> D-Glucose + Methanol  (cytosol)
   Genes: CP048627_1_417

5. beta-D-Glucosyl-2-coumarinate glucohydrolase, EC 3.2.1.21
   H2O + beta-D-Glucosyl-2-coumarinate => D-Glucose + 2-Coumarinate  (cytosol)
   Genes: CP048627_1_417

6. D-Glucoside glucohydrolase, EC 3.2.1.21
   H2O + D-Glucoside => D-Glucose + ROH  (cytosol)
   Genes: CP048627_1_417

7. Cyanoglycoside glucohydrolase, EC 3.2.1.21
   H2O + Cyanoglycoside => D-Glucose + Cyanohydrin  (cytosol)
   Genes: CP048627_1_417
   KEGG R04949; MetaNetX MNXR109242

8. cellobiose glucohydrolase, EC 3.2.1.21
   H2O + beta-Cellobiose => 2 beta-D-Glucose  (cytosol)
   Genes: CP048627_1_417

9. cellobiose glucohydrolase, EC 3.2.1.21
   H2O + alpha-Cellobiose => 2 ALPHA-D-GLUCOSE  (cytosol)
   Genes: CP048627_1_417

10. Cyanoglycoside glucohydrolase, EC 3.2.1.21
   H2O + Cyanoglycoside => beta-D-Glucose + Cyanohydrin  (cytosol)
   Genes: CP048627_1_417

11. Cyanoglycoside glucohydrolase, EC 3.2.1.21
   H2O + Cyanoglycoside => Cyanohydrin + ALPHA-D-GLUCOSE  (cytosol)
   Genes: CP048627_1_417

12. beta-D-Glucosyl-2-coumarinate glucohydrolase, EC 3.2.1.21
   H2O + beta-D-Glucosyl-2-coumarinate => beta-D-Glucose + 2-Coumarinate  (cytosol)
   Genes: CP048627_1_417

13. beta-D-Glucosyl-2-coumarinate glucohydrolase, EC 3.2.1.21
   H2O + beta-D-Glucosyl-2-coumarinate => 2-Coumarinate + ALPHA-D-GLUCOSE  (cytosol)
   Genes: CP048627_1_417

14. 1,4-beta-D-Glucan glucohydrolase, EC 3.2.1.21
   H2O + Cellulose => beta-D-Glucose  (cytosol)
   Genes: CP048627_1_417

15. Extracellular cellulose degradation, EC 3.2.1.21
   499 H2O + Cellulose-e0 => 500 D-Glucose  (extracellular space)
   Genes: CP048627_1_417

Subsystem: alpha-tomatine degradation